fucose degradation in an organism or community that the file does not name
Subsystem of filtered-Reactions.tbl (DriesClose/Validation-PaRMMoSaHN), a genome-scale metabolic model of an organism or community that the file does not name. It holds 3 reactions and 4 genes.

- L-Fucose <-> L-Fuculose in the cytosol. L-fucose aldose-ketose-isomerase (EC 5.3.1.25), encoded by KMAKEL_02390. KEGG R03163; MetaNetX MNXR107994.
- ATP + L-Fuculose -> H+ + ADP + L-Fuculose1-phosphate in the cytosol. ATP:L-fuculose 1-phosphotransferase (EC 2.7.1.51), encoded by KMAKEL_02345 or KMAKEL_05895. KEGG R03241; MetaNetX MNXR99469.
- L-Fuculose1-phosphate <-> Glycerone-phosphate + L-Lactaldehyde in the cytosol. L-Fuculose-1-phosphate lactaldehyde-lyase (EC 4.1.2.17), encoded by KMAKEL_02465. KEGG R02262; MetaNetX MNXR99470.

Genes: KMAKEL_02465, KMAKEL_02390, KMAKEL_02345, KMAKEL_05895